One subsystem of Model Exported from COBRA Toolbox (duartetorreserick/Genome-scale_metabolic_reconstruction), a genome-scale metabolic model of an organism or community that the file does not name: 3 reactions and 14 genes.
The model file names no subsystems; reactions are grouped by the subsystem or pathway that their identifiers have in BiGG, VMH, KEGG or MetaCyc, so a group may be only a fragment of its pathway.

reaction | equation | compartment | EC | gene rule | PMID
Dihydrolipoamide S-acetyltransferase | CoA + a [pyruvate dehydrogenase E2 protein] N6-S-acetyldihydrolipoyl-L-lysine -> acetyl-CoA + a [pyruvate dehydrogenase E2 protein] N6-dihydrolipoyl-L-lysine | cytosol | 2.3.1.12 | G_PHVUL.010G134600 or G_PHVUL.003G035101 or G_PHVUL.007G026300 or G_PHVUL.007G090300 or G_PHVUL.007G106200 | -
RXN0-1132 | NAD+ + a [pyruvate dehydrogenase E2 protein] N6-dihydrolipoyl-L-lysine -> H+ + NADH + a [pyruvate dehydrogenase E2 protein] N6-lipoyl-L-lysine | cytosol | 1.8.1.4 | G_PHVUL.009G254900 or G_PHVUL.003G112300 or G_PHVUL.003G118800 | -
RXN0-1134 | H+ + pyruvate + a [pyruvate dehydrogenase E2 protein] N6-lipoyl-L-lysine -> CO2 + a [pyruvate dehydrogenase E2 protein] N6-S-acetyldihydrolipoyl-L-lysine | cytosol | 1.2.4.1 | G_PHVUL.002G077600 or G_PHVUL.006G165600 or G_PHVUL.008G000800 or G_PHVUL.009G257800 or G_PHVUL.003G056300 or G_PHVUL.010G119600 | -

Subsystem: superpathway of acetyl-CoA biosynthesis